One subsystem of Path2Models BMID000000140935, a genome-scale metabolic model of Oceanobacillus iheyensis (strain DSM 14371 / JCM 11309 / KCTC 3954 / HTE831): 1 reaction and 2 genes.
The model assigns no subsystems; reactions are grouped by the KEGG pathway of their KEGG reaction, so a group may be only a fragment of its pathway. Arrows are two-way because the pipeline did not curate directions.

1. R05506, EC 2.3.1.-, 2.3.1.16
   CoA + 3-oxo-3-phenylpropionyl-CoA <=> acetyl-CoA(4-) + benzoyl-CoA  (intracellular)
   Genes: OB2394 or OB2672

Subsystem: Ethylbenzene degradation